Porphyrin and chlorophyll metabolism in Chlamydia trachomatis IU888
Subsystem of 1260223.3 (emmamglass/Bacterial_Pathogens_GENRE_Database), a genome-scale metabolic model of Chlamydia trachomatis IU888. It holds 17 reactions and 16 genes.
The model file names no subsystems; reactions are grouped by the subsystem or pathway that their identifiers have in BiGG, VMH, KEGG or MetaCyc, so a group may be only a fragment of its pathway.
Identifiers like kal:KALB_1452 are KEGG genes, often of other species, which seem to stand in for this genome's matching genes.

reaction | equation | compartment | EC | gene rule | PMID
Anaerobic Cobalt Chelatase | Co2+ + Sirohydrochlorin <-> Cobalt-precorrin 2 + 2 H+ | cytosol | 4.99.1.3 | kal:KALB_1452 | -
S-Adenosyl-L-Methionine:Cobalt-Precorrin-5B (C1)-Methyltransferase | Cobalt-precorrin 5B + S-Adenosyl-L-methionine <-> Cobalt-precorrin 6 + S-Adenosyl-homocysteine + H+ | cytosol | 2.1.1.195 | pth:PTH_0951 | -
Atp-Dependent Ferredoxin:Protochlorophyllide-A 7,8-Oxidoreductase | Protochlorophyllide + H2O + ATP + H+ <-> Chlorophyllide + ADP + Phosphate | cytosol | 1.18.-.-, 1.3.7.7 | plt:Plut_0217 | -
RXN-10642 | UroporphyrinogenI + 4 H+ -> CoproporphyrinogenI + 4 CO2 | cytosol | 4.1.1.37 | ctrd:SOTOND1_00798 | -
CobT | Dimethylbenzimidazole + Nicotinate ribonucleotide <-> alpha-Ribazole 5'-phosphate + H+ + Niacin | cytosol | 2.4.2.21 | bpsa:BBU_1201 | -
Hydroxymethylbilane hydro-lyase(cyclizing) | Hydroxymethylbilane <-> UroporphyrinogenIII + H2O | cytosol | 4.2.1.75 | ctrd:SOTOND1_00459 | -
Uroporphyrinogen Iii Decarboxylase | 4 H+ + UroporphyrinogenIII -> 4 CO2 + CoproporphyrinogenIII | cytosol | 4.1.1.37 | ctrd:SOTOND1_00798 | -
Coproporphyrinogen-Iii:S-Adenosyl-L-Methionine Oxidoreductase(Decarboxylating) | CoproporphyrinogenIII + 2 S-Adenosyl-L-methionine <-> ProtoporphyrinogenIX + 2 CO2 + 2 L-Methionine + 2 5'-Deoxyadenosine | cytosol | 1.3.98.3, 1.3.99.22 | ctg:E11023_00275 or ctrd:SOTOND1_00797 | -
Protoporphyrinogen Oxidase (Ppox) | 3 O2 + 2 ProtoporphyrinogenIX <-> 2 Protoporphyrin + 6 H2O | cytosol | 1.3.3.4 | ctrd:SOTOND1_00796 | -
FCLT | Fe2+ + Protoporphyrin <-> Heme + 2 H+ | cytosol | 4.99.1.1 | ctr:CT_485 | -
Magnesium-protoporphyrin IX chelatase | Mg + H2O + ATP + Protoporphyrin <-> Mg-protoporphyrin IX + ADP + Phosphate + 3 H+ | cytosol | 6.6.1.1 | paut:Pdca_14000 | -
rxn11593 | CoproporphyrinogenIII + 3 A <-> Coproporphyrin III + 3 AH2 | cytosol | - | ctrd:SOTOND1_00796 | -
(S)-4-Amino-5-oxopentanoate 4,5-aminomutase | L-Glutamate1-semialdehyde <-> 5-Aminolevulinate | cytosol | 5.4.3.8 | ctr:CT_210 | -
5-Aminolevulinate hydro-lyase(adding 5-aminolevulinate and | 2 5-Aminolevulinate -> 2 H2O + H+ + Porphobilinogen | cytosol | 4.2.1.24 | ctrd:SOTOND1_00672 | -
(4-[2-carboxyethyl]-3-[carboxymethyl]pyrrol-2-yl)methyltransferase (hydrolysing) | 4 Porphobilinogen + H2O -> 4 NH3 + Hydroxymethylbilane | cytosol | 2.5.1.61, 4.3.1.8 | ctg:E11023_01545 | -
L-Glutamate-Semialdehyde: Nadp+ Oxidoreductase(L-Glutamyl-Trna(Glu)-Forming) | L-Glutamyl-tRNA-Glu + NADPH + H+ <-> tRNA-Glu + NADP + L-Glutamate1-semialdehyde | cytosol | 1.2.1.70 | ctg:E11023_03495 | -
Glutamate--Trna Ligase | ATP + L-Glutamate + tRNA-Glu <-> PPi + AMP + H+ + L-Glutamyl-tRNA-Glu | cytosol | 6.1.1.17, 6.1.1.24 | ctrd:SOTOND1_00472 | -